beta-Alanine metabolism in Psychrobacter cryohalolentis
Subsystem of Psychrobacter_cryohalolentis_S24_bc20__testmultiplegenomes.RAST.fbamodel (TheMEMOLab/SalmonMicrobialGenomeAtlas_SMGA), a genome-scale metabolic model of Psychrobacter cryohalolentis. It holds 4 reactions and 6 genes.
The model file names no subsystems; reactions are grouped by the subsystem or pathway that their identifiers have in BiGG, VMH, KEGG or MetaCyc, so a group may be only a fragment of its pathway.

reaction | equation | compartment | EC | gene rule | PMID
rxn00501_c0: 3 Oxopropanoate NAD plus oxidoreductase decarboxylating CoA acetylating | NAD + CoA + 3-Oxopropanoate <=> NADH + CO2 + Acetyl-CoA | cytosol_0 | 1.2.1.18, 1.2.1.27 | Psychrobacter_cryohalolentis_S24_bc20__testmultiplegenomes.RAST.CDS.1648 | -
rxn00346_c0: L aspartate 1 carboxy lyase beta alanine forming | L-Aspartate + H+ => CO2 + beta-Alanine | cytosol_0 | 4.1.1.11, 4.1.1.15 | Psychrobacter_cryohalolentis_S24_bc20__testmultiplegenomes.RAST.CDS.191 | -
rxn00653_c0: 3 aminopropanal NAD plus oxidoreductase | NADH + 2 H+ + beta-Alanine <=> H2O + NAD + 3-Aminopropanal | cytosol_0 | 1.2.1.-, 1.2.1.19, 1.2.1.3 | Psychrobacter_cryohalolentis_S24_bc20__testmultiplegenomes.RAST.CDS.1202 or Psychrobacter_cryohalolentis_S24_bc20__testmultiplegenomes.RAST.CDS.1132 or Psychrobacter_cryohalolentis_S24_bc20__testmultiplegenomes.RAST.CDS.1997 | -
rxn01791_c0: Pantoate beta alanine ligase AMP forming | ATP + beta-Alanine + Pantoate => PPi + AMP + 2 H+ + PAN | cytosol_0 | 6.3.2.1 | Psychrobacter_cryohalolentis_S24_bc20__testmultiplegenomes.RAST.CDS.132 | -

Genes: Psychrobacter_cryohalolentis_S24_bc20__testmultiplegenomes.RAST.CDS.1648, Psychrobacter_cryohalolentis_S24_bc20__testmultiplegenomes.RAST.CDS.191, Psychrobacter_cryohalolentis_S24_bc20__testmultiplegenomes.RAST.CDS.1202, Psychrobacter_cryohalolentis_S24_bc20__testmultiplegenomes.RAST.CDS.1132, Psychrobacter_cryohalolentis_S24_bc20__testmultiplegenomes.RAST.CDS.1997, Psychrobacter_cryohalolentis_S24_bc20__testmultiplegenomes.RAST.CDS.132